AGORA2 Kluyvera intermedia NBRC 102594 ATCC 33110: Ascorbate and aldarate metabolism
Organism: Kluyvera intermedia NBRC 102594 ATCC 33110
6 reactions and 4 genes.
Reactions are grouped by the subsystem they have in other AGORA2 strains.

reaction | equation | compartment | EC | gene rule | PMID
ASCBPL: L-ascorbate 6-phosphate lactonase | L-ascorbate-6-phosphate + Water -> 3-keto-L-gulonate-6-phosphate + proton | cytoplasm | 3.1.1.- | KIN01S_RS10535 | -
GALCTD: galactarate dehydratase | D-Galactarate -> 5-Dehydro-4-deoxy-D-glucarate + Water | cytoplasm | 4.2.1.42 | KIN01S_RS05550 | -
GLCRAL: 5-dehydro-4-deoxyglucarate aldolase | 5-Dehydro-4-deoxy-D-glucarate -> 2-Hydroxy-3-oxopropanoate + Pyruvate | cytoplasm | 4.1.2.20 | KIN01S_RS05560 | -
2DH3DGLCA: 2-dehydro-3-deoxyglucarate aldolase (EC 4.1.2.20) | 2-Hydroxy-3-oxopropanoate + Pyruvate <-> 2-Dehydro-3-deoxy-D-glucarate | cytoplasm | 4.1.2.20 | KIN01S_RS05560 | -
GLCRD: glucarate dehydratase | D-glucarate(2-) -> 5-Dehydro-4-deoxy-D-glucarate + Water | cytoplasm | 4.2.1.40 | KIN01S_RS08935 | -
GLCRHL: D-glucarate hydro-lyase | D-glucarate(2-) -> 2-Dehydro-3-deoxy-D-glucarate + Water | cytoplasm | 4.2.1.40 | KIN01S_RS08935 | -